One subsystem of blankName (saracardoso/Metabolic_Models), a genome-scale metabolic model of Homo sapiens: 94 reactions and 109 genes.

1. MAR00448, EC 2.7.1.30
   ATP + glycerol -> ADP + H+ + sn-glycerol-3-phosphate  (mitochondria)
   Genes: GK5 or GK2 or GK or GK3
   Evidence: PMID 6316940 Closed in the default model.

2. MAR00579, EC 2.3.1.15
   sn-glycerol-3-phosphate + acyl-CoA pool -> CoA + 1-acylglycerol-3P pool  (mitochondria)
   Genes: GPAM or GPAT3 or GPAT4 or GPAT2
   Evidence: PMID 12573444, 17170135, 17389595

3. MAR00580, EC 2.3.1.51
   1-acylglycerol-3P pool + acyl-CoA pool -> CoA + phosphatidate-CL pool  (mitochondria)
   Genes: ABHD5 or AGPAT4 or MBOAT2 or AGPAT5 or AGPAT3 or AGPAT2 or MBOAT1 or LCLAT1 or AGPAT1
   Evidence: PMID 16620771

4. MAR00581, EC 2.7.7.41
   CTP + H+ + phosphatidate-CL pool -> CDP-diacylglycerol-CL pool + PPi  (mitochondria)
   Genes: CDS2 or CDS1
   Evidence: PMID 1330695, 9115637

5. MAR00582, EC 2.7.8.5
   CDP-diacylglycerol-CL pool + sn-glycerol-3-phosphate -> CMP + H+ + PGP-CL pool  (mitochondria)
   Genes: PGS1
   Evidence: PMID 10799718, 12531542, 566612

6. MAR00584, EC 3.1.3.27
   H2O + PGP-CL pool -> PG-CL pool + Pi  (mitochondria)
   Evidence: PMID 10799718, 12531542, 566612

7. MAR00586, EC 2.7.8.-
   CDP-diacylglycerol-CL pool + PG-CL pool -> CL pool + CMP + H+  (mitochondria)
   Genes: CRLS1
   Evidence: PMID 10799718, 12531542, 1550861, 566612, 7833797

8. MAR00481, EC 1.1.1.8
   DHAP + H+ + NADH -> NAD+ + sn-glycerol-3-phosphate  (peroxisome)
   Genes: GPD1L or GPD1
   Evidence: PMID 17045662, 7772607

9. MAR00589, EC 2.3.1.51
   1-acylglycerol-3P pool + acyl-CoA pool -> CoA + phosphatidate-LD-PC pool  (cytosol)
   Genes: ABHD5 or AGPAT4 or MBOAT2 or AGPAT5 or AGPAT3 or AGPAT2 or MBOAT1 or LCLAT1 or AGPAT1
   Evidence: PMID 16620771 Closed in the default model.

10. MAR00597, EC 3.1.3.4
   H2O + phosphatidate-LD-PC pool -> 1,2-diacylglycerol-LD-PC pool + Pi  (cytosol)
   Genes: PLPP1 or LPIN2 or PLPPR2 or PLPPR4 or PLPPR3 or LPIN3 or LPIN1 or PLPP2 or PLPP5 or PLPP3 or PLPP4
   Evidence: PMID 8403799, 9370313 Closed in the default model.

11. MAR00625, EC 2.7.8.2
   1,2-diacylglycerol-LD-PC pool + CDP-choline -> CMP + H+ + PC-LD pool  (cytosol)
   Genes: CHPT1 or CEPT1
   Evidence: PMID 3029085, 6295501 Closed in the default model.

12. MAR00623, EC 2.7.8.29
   PC-LD pool + serine -> choline + PS-LD pool  (cytosol)
   Genes: PTDSS1
   Evidence: PMID 10718344, 10600531

13. MAR00636, EC 2.7.1.32
   ATP + choline -> ADP + H+ + phosphocholine  (cytosol)
   Genes: CHKB or CHKA
   Evidence: PMID 11964179, 1618328, 199433, 9370318 Closed in the default model.

14. MAR00638, EC 2.7.7.15
   CTP + H+ + phosphocholine -> CDP-choline + PPi  (cytosol)
   Genes: PCYT1B or PCYT1A
   Evidence: PMID 10480912, 2557076, 8385107, 9593753

15. MAR00468, EC 2.7.8.2
   1,2-diacylglycerol-bile-PC pool + CDP-choline -> bile-PC pool + CMP + H+  (cytosol)
   Genes: CHPT1 or CEPT1
   Evidence: PMID 3029085, 6295501 Closed in the default model.

16. MAR08424, EC 3.1.3.75
   H2O + phosphocholine -> choline + Pi  (cytosol)
   Genes: PHOSPHO1 Closed in the default model.

17. MAR00640, EC 2.3.1.6
   acetyl-CoA + choline -> acetylcholine + CoA  (cytosol)
   Genes: CHAT Closed in the default model.

18. MAR00641, EC 3.1.1.7, 3.1.1.8
   acetylcholine + H2O -> acetate + choline + H+  (cytosol)
   Genes: ACHE or BCHE Closed in the default model.

19. MAR00627, EC 4.1.1.65
   H+ + PS-LD pool -> CO2 + PE-LD pool  (cytosol)
   Genes: PISD

20. MAR00622, EC 2.7.8.29
   PE-LD pool + serine -> ethanolamine + PS-LD pool  (cytosol)
   Genes: PTDSS2
   Evidence: PMID 15052332 Closed in the default model.

21. MAR00647, EC 4.3.1.7
   ethanolamine -> acetaldehyde + H+ + NH3  (cytosol) Closed in the default model.

22. MAR00648, EC 2.7.1.82
   ATP + ethanolamine -> ADP + ethanolamine-phosphate + H+  (cytosol)
   Genes: CHKB or CHKA or ETNK1 or ETNK2
   Evidence: PMID 216713, 9370318 Closed in the default model.

23. MAR00649, EC 3.1.3.75
   ethanolamine-phosphate + H2O -> ethanolamine + Pi  (cytosol)
   Genes: PHOSPHO1
   Evidence: PMID 14983068 Closed in the default model.

24. MAR00651, EC 2.7.7.14
   CTP + ethanolamine-phosphate + H+ -> CDP-ethanolamine + PPi  (cytosol)
   Genes: PCYT2
   Evidence: PMID 8385107

25. MAR00614, EC 2.7.8.1
   1,2-diacylglycerol-LD-PE pool + CDP-ethanolamine -> CMP + H+ + PE-LD pool  (cytosol)
   Genes: CEPT1 or SELENOI
   Evidence: PMID 17132865

26. MAR00642, EC 3.1.4.4
   H2O + PE-LD pool -> ethanolamine + H+ + phosphatidate-LD-PE pool  (cytosol)
   Genes: PLD1 or PLD3 or PLD2 or PLD4
   Evidence: PMID 1869526 Closed in the default model.

27. MAR00598, EC 3.1.3.4
   H2O + phosphatidate-LD-PE pool -> 1,2-diacylglycerol-LD-PE pool + Pi  (cytosol)
   Genes: PLPP1 or LPIN2 or PLPPR2 or PLPPR4 or PLPPR3 or LPIN3 or LPIN1 or PLPP2 or PLPP5 or PLPP3 or PLPP4
   Evidence: PMID 8403799, 9370313

28. MAR00643, EC 3.1.1.4
   H2O + PE-LD pool -> 1-acyl-PE pool + H+ + fatty acid pool  (cytosol)
   Genes: PLA2G10 or PLA2G3 or PLA2G4C or PLA2G4A or PLA2G2D or PLA2G12A or PLA2G5 or PLA2G12B or PLA2G2F or PLA2G4D or PLB1 or PLA2G4F or JMJD7-PLA2G4B or PLA2G1B or PLAAT3 or PLA2G6 or PLA2G2C or PLA2G4E or PLA2G2A or PLA2G2E or PLA2G4B

29. MAR00644, EC 2.3.1.23
   1-acyl-PE pool + acyl-CoA pool -> CoA + PE-LD pool  (cytosol)
   Genes: LPCAT2 or LPCAT3 or LPCAT1 or LPCAT4 Closed in the default model.

30. MAR00653, EC 2.1.1.17
   PE-LD pool + SAM -> H+ + PE-NME-LD pool + SAH  (cytosol)
   Genes: PEMT Closed in the default model.

31. MAR00654, EC 2.1.1.17
   PE-NME-LD pool + SAM -> H+ + PPE-NME2-LD pool + SAH  (cytosol)
   Genes: PEMT
   Evidence: PMID 12431977 Closed in the default model.

32. MAR00657, EC 2.1.1.17
   PPE-NME2-LD pool + SAM -> H+ + PC-LD pool + SAH  (cytosol)
   Genes: PEMT
   Evidence: PMID 12431977 Closed in the default model.

33. MAR00629, EC 3.1.4.4
   H2O + PC-LD pool -> choline + H+ + phosphatidate-LD-PC pool  (cytosol)
   Genes: PLD1 or PLD3 or PLD2 or PLD4 or PLD6
   Evidence: PMID 10425394, 10818442, 1869526 Closed in the default model.

34. MAR00630, EC 3.1.1.4
   H2O + PC-LD pool -> 2-lysolecithin pool + H+ + fatty acid pool  (cytosol)
   Genes: PLA2G10 or PLA2G3 or PLA2G4C or PLA2G4A or PLA2G2D or PLA2G12A or PLA2G5 or PLA2G12B or PLA2G2F or PLA2G4D or PLB1 or PLA2G4F or JMJD7-PLA2G4B or PLA2G1B or PLAAT3 or PLA2G6 or PLA2G2C or PLA2G4E or PLA2G2A or PLA2G2E or PLA2G4B
   Evidence: PMID 11275266, 14744027, 7356635 Closed in the default model.

35. MAR00632, EC 2.3.1.23
   2-lysolecithin pool + acyl-CoA pool -> CoA + PC-LD pool  (cytosol)
   Genes: LPCAT2 or LPCAT3 or LPCAT1 or LPCAT4

36. MAR00634, EC 2.3.1.43
   cholesterol + PC-LD pool -> 2-lysolecithin pool + cholesterol-ester pool  (cytosol)
   Genes: LCAT
   Evidence: PMID 4335615, 4340992, 9829992 Closed in the default model.

37. MAR00633, EC 3.1.1.5
   2-lysolecithin pool + H2O -> H+ + sn-glycerol-3-PC + fatty acid pool  (cytosol)
   Genes: LYPLA2 or PNPLA6 or PLA2G15 or LGALS13 or CLC or PLA2G4A or LYPLA1 or PNPLA7 or PNPLA8 or PLB1 or ASPG or CLCF1

38. MAR00635, EC 3.1.4.2
   H2O + sn-glycerol-3-PC -> choline + H+ + sn-glycerol-3-phosphate  (cytosol)
   Genes: GPCPD1

39. MAR00483, EC 1.1.5.3
   sn-glycerol-3-phosphate [cytosol] + ubiquinone [mitochondria] -> DHAP [cytosol] + ubiquinol [mitochondria]
   Genes: GPD2
   Evidence: PMID 11955283, 2115809, 2923620, 3338458, 340460, 8401296, 8549872, 8579375, 9171333, 9244403, 9559543 Closed in the default model.

40. MAR00478, EC 1.1.1.94
   DHAP + H+ + NADPH -> NADP+ + sn-glycerol-3-phosphate  (cytosol)
   Genes: GPD1
   Evidence: PMID 16460752 Closed in the default model.

41. MAR00482, EC 1.1.5.3
   FAD + sn-glycerol-3-phosphate -> DHAP + FADH2  (cytosol)
   Genes: GPD2

42. MAR00479, EC 1.1.1.8
   DHAP + H+ + NADH -> NAD+ + sn-glycerol-3-phosphate  (cytosol)
   Genes: GPD1L or GPD1
   Evidence: PMID 17045662, 7772607 Closed in the default model.

43. Phosphatidyl-CMP: Glycerophosphate Phosphatidyltransferase, EC 2.7.8.11
   sn-glycerol-3-phosphate + CDP-diacylglycerol-CL pool -> CMP + H+ + PGP-CL pool  (cytosol)
   Genes: PGS1
   Evidence: PMID 10799718

44. Phosphatidylglycerol Phosphate Phosphatase (Homo Sapiens), EC 3.1.3.27
   H2O + PGP-CL pool -> Pi + PG-CL pool  (cytosol)
   Genes: PTPMT1
   Evidence: PMID 10799718

45. Cardiolipin Synthase (Homo Sapiens), EC 2.3.1.21
   PG-CL pool + CDP-diacylglycerol-CL pool -> CL pool + CMP + H+  (cytosol)
   Genes: CRLS1
   Evidence: PMID 10799718 Closed in the default model.

46. MAR09805, EC 3.1.4.38
   H2O + sn-glycerol-3-PC -> glycerol + H+ + phosphocholine  (cytosol)
   Genes: ENPP6 Closed in the default model.

47. MAR00450, EC 2.7.1.30
   ATP + glycerol -> ADP + H+ + sn-glycerol-3-phosphate  (cytosol)
   Genes: GK5 or GK2 or GK or GK3
   Evidence: PMID 15845384, 6316940 Closed in the default model.

48. Glycerophosphocholine Phosphodiesterase, EC 3.1.4.2
   H2O + sn-glycerol-3-PC -> choline + H+ + Glycerol 2-Phosphate  (cytosol)
   Genes: GPCPD1
   Evidence: PMID 182119, 3829393

49. MAR07597
   alkyl-glycerone-3-phosphate + 2 H+ + NADPH + fatty acid pool -> 2-acyl-1-alkyl-sn-glycero-3-phosphate + H2O + NADP+  (cytosol) Closed in the default model.

50. MAR00645, EC 3.1.1.5
   1-acyl-PE pool + H2O -> H+ + sn-glycerol-3-PE + fatty acid pool  (cytosol)
   Genes: LYPLA2 or PNPLA6 or PLA2G15 or LGALS13 or CLC or PLA2G4A or LYPLA1 or PNPLA7 or PNPLA8 or PLB1 or ASPG or CLCF1

51. MAR00646, EC 3.1.4.2
   H2O + sn-glycerol-3-PE -> ethanolamine + H+ + sn-glycerol-3-phosphate  (cytosol)
   Genes: GPCPD1

52. MAR00615, EC 2.7.8.1
   1,2-diacylglycerol-LD-PS pool + CDP-ethanolamine -> CMP + H+ + PE-PS-LD pool  (cytosol)
   Genes: CEPT1 or SELENOI
   Evidence: PMID 17132865 Closed in the default model.

53. MAR00616, EC 4.1.1.65
   CO2 + PE-PS-LD pool -> H+ + PS-LD pool  (cytosol)
   Genes: PISD
   Evidence: PMID 15052332, 6859873, 9211308 Closed in the default model.

54. MAR00660, EC 3.1.4.4
   H2O + PS-LD pool -> H+ + phosphatidate-LD-PS pool + serine  (cytosol)
   Genes: PLD1 or PLD3 or PLD2 or PLD4
   Evidence: PMID 11182251 Closed in the default model.

55. MAR00599, EC 3.1.3.4
   H2O + phosphatidate-LD-PS pool -> 1,2-diacylglycerol-LD-PS pool + Pi  (cytosol)
   Genes: PLPP1 or LPIN2 or PLPPR2 or PLPPR4 or PLPPR3 or LPIN3 or LPIN1 or PLPP2 or PLPP5 or PLPP3 or PLPP4
   Evidence: PMID 8403799, 9370313 Closed in the default model.

56. MAR04627, EC 2.1.1.103
   ethanolamine-phosphate + SAM -> H+ + N-methylethanolamine-phosphate + SAH  (cytosol)
   Genes: CYP27A1
   Evidence: PMID 2403362 Closed in the default model.

57. MAR04838, EC 2.1.1.103
   N-methylethanolamine-phosphate + SAM -> 2 H+ + phosphodimethylethanolamine + SAH  (cytosol)
   Genes: CYP27A1
   Evidence: PMID 2403362 Closed in the default model.

58. MAR04839, EC 2.1.1.103
   phosphodimethylethanolamine + SAM -> phosphocholine + SAH  (cytosol)
   Genes: CYP27A1
   Evidence: PMID 2403362 Closed in the default model.

59. MAR00590, EC 2.3.1.51
   1-acylglycerol-3P pool + acyl-CoA pool -> CoA + phosphatidate-LD-PE pool  (cytosol)
   Genes: ABHD5 or AGPAT4 or MBOAT2 or AGPAT5 or AGPAT3 or AGPAT2 or MBOAT1 or LCLAT1 or AGPAT1
   Evidence: PMID 16620771 Closed in the default model.

60. MAR00591, EC 2.3.1.51
   1-acylglycerol-3P pool + acyl-CoA pool -> CoA + phosphatidate-LD-PS pool  (cytosol)
   Genes: ABHD5 or AGPAT4 or MBOAT2 or AGPAT5 or AGPAT3 or AGPAT2 or MBOAT1 or LCLAT1 or AGPAT1
   Evidence: PMID 16620771 Closed in the default model.

61. MAR00592, EC 2.3.1.51
   1-acylglycerol-3P pool + acyl-CoA pool -> CoA + phosphatidate-LD-PI pool  (cytosol)
   Genes: ABHD5 or AGPAT4 or MBOAT2 or AGPAT5 or AGPAT3 or AGPAT2 or MBOAT1 or LCLAT1 or AGPAT1
   Evidence: PMID 16620771 Closed in the default model.

62. MAR00600, EC 3.1.3.4
   H2O + phosphatidate-LD-PI pool -> 1,2-diacylglycerol-LD-PI pool + Pi  (cytosol)
   Genes: PLPP1 or LPIN2 or PLPPR2 or PLPPR4 or PLPPR3 or LPIN3 or LPIN1 or PLPP2 or PLPP5 or PLPP3 or PLPP4
   Evidence: PMID 8403799, 9370313 Closed in the default model.

63. Phosphatidate Cytidylyltransferase, EC 2.7.7.41
   CTP + H+ + phosphatidate-LD-PI pool -> CDP-diacylglycerol-LD-PI pool + PPi  (cytosol)
   Genes: CDS2 or CDS1 Closed in the default model.

64. MAR00607, EC 2.7.7.41
   CDP-diacylglycerol-LD-PI pool + PPi -> CTP + H+ + phosphatidate-LD-PI pool  (cytosol)
   Genes: CDS2 or CDS1
   Evidence: PMID 1330695, 9370329 Closed in the default model.

65. MAR00610, EC 2.7.8.11
   CDP-diacylglycerol-LD-PI pool + inositol -> CMP + H+ + PI pool  (cytosol)
   Genes: CDIPT
   Evidence: PMID 9370331 Closed in the default model.

66. MAR00593, EC 2.3.1.51
   1-acylglycerol-3P pool + acyl-CoA pool -> CoA + phosphatidate-LD-SM pool  (cytosol)
   Genes: ABHD5 or AGPAT4 or MBOAT2 or AGPAT5 or AGPAT3 or AGPAT2 or MBOAT1 or LCLAT1 or AGPAT1
   Evidence: PMID 16620771 Closed in the default model.

67. MAR00601, EC 3.1.3.4
   H2O + phosphatidate-LD-SM pool -> 1,2-diacylglycerol-LD-SM pool + Pi  (cytosol)
   Genes: PLPP1 or LPIN2 or PLPPR2 or PLPPR4 or PLPPR3 or LPIN3 or LPIN1 or PLPP2 or PLPP5 or PLPP3 or PLPP4
   Evidence: PMID 8403799, 9370313 Closed in the default model.

68. MAR00594, EC 2.3.1.51
   1-acylglycerol-3P-bile-PC pool + acyl-CoA-bile-PC pool -> CoA + phosphatidate-bile-PC pool  (cytosol)
   Genes: ABHD5 or AGPAT4 or MBOAT2 or AGPAT5 or AGPAT3 or AGPAT2 or MBOAT1 or LCLAT1 or AGPAT1
   Evidence: PMID 16620771 Closed in the default model.

69. MAR00602, EC 3.1.3.4
   H2O + phosphatidate-bile-PC pool -> 1,2-diacylglycerol-bile-PC pool + Pi  (cytosol)
   Genes: PLPP1 or LPIN2 or PLPPR2 or PLPPR4 or PLPPR3 or LPIN3 or LPIN1 or PLPP2 or PLPP5 or PLPP3 or PLPP4
   Evidence: PMID 15258914, 17463059 Closed in the default model.

70. MAR00613, EC 2.7.8.11
   CDP-diacylglycerol-LD-PI pool + inositol -> CMP + H+ + PI pool  (endoplasmic reticulum)
   Genes: CDIPT
   Evidence: PMID 9370331 Closed in the default model.

71. MAR07591, EC 1.1.1.2
   NADP+ + 1-acylglycerol-3P pool <-> acylglycerone-phosphate + H+ + NADPH  (cytosol)
   Genes: AKR1A1
   Evidence: PMID 7669785

72. MAR07594, EC 2.5.1.26
   acylglycerone-phosphate + Hydroxy Alkyl Chain -> alkyl-glycerone-3-phosphate + H+ + fatty acid pool  (peroxisome)
   Genes: AGPS

73. MAR07612, EC 3.1.1.47
   2-acetyl-1-alkyl-sn-glycero-3-phosphocholine + H2O -> 1-organyl-2-lyso-sn-glycero-3-phosphocholine + acetate + H+  (extracellular)
   Genes: PLA2G7 Closed in the default model.

74. MAR07755, EC 2.7.1.29
   ATP + glycerone -> ADP + DHAP + H+  (extracellular)
   Genes: TKFC Closed in the default model.

75. MAR08362, EC 2.3.1.6
   acetylcholine + CoA -> acetyl-CoA + choline  (nucleus)
   Genes: CHAT Closed in the default model.

76. MAR08421, EC 3.1.1.7, 3.1.1.8
   acetylcholine + H2O -> acetate + choline + H+  (extracellular)
   Genes: ACHE or BCHE Closed in the default model.

77. MAR08519, EC 3.1.1.47
   2-acetyl-1-alkyl-sn-glycero-3-phosphocholine + H2O -> 1-alkyl-2-lysoglycerol-3-phosphocholine + acetate + H+  (extracellular)
   Genes: PLA2G7 Closed in the default model.

78. MAR08522
   1-radyl-2-acyl-sn-glycero-3-phosphocholine + H2O -> 1-alkyl-2-lysoglycerol-3-phosphocholine + H+ + fatty acid pool  (cytosol) Closed in the default model.

79. MAR08521
   1-alkyl-2-lysoglycerol-3-phosphocholine + acetyl-CoA -> 2-acetyl-1-alkyl-sn-glycero-3-phosphocholine + CoA  (cytosol)
   Genes: LPCAT2 or LPCAT1 or LPCAT4 Closed in the default model.

80. MAR07611, EC 3.1.1.47
   2-acetyl-1-alkyl-sn-glycero-3-phosphocholine + H2O -> 1-organyl-2-lyso-sn-glycero-3-phosphocholine + acetate + H+  (cytosol)
   Genes: PAFAH1B1 or PAFAH1B3 or PAFAH2 or ASPG or PAFAH1B2 Closed in the default model.

81. MAR07613, EC 2.3.1.67
   1-organyl-2-lyso-sn-glycero-3-phosphocholine + acetyl-CoA -> 2-acetyl-1-alkyl-sn-glycero-3-phosphocholine + CoA  (cytosol)
   Genes: LPCAT2 or LPCAT1 Closed in the default model.

82. MAR08518, EC 3.1.1.47
   2-acetyl-1-alkyl-sn-glycero-3-phosphocholine + H2O -> 1-alkyl-2-lysoglycerol-3-phosphocholine + acetate + H+  (cytosol)
   Genes: PAFAH1B1 or PAFAH1B3 or PAFAH2 or ASPG or PAFAH1B2 Closed in the default model.

83. RE3378C, EC 1.14.14.1
   1-alkyl-2-lysoglycerol-3-phosphocholine + H2O -> choline + H+ + 1-Alkyl-Sn-Glycerol 3-Phosphate  (cytosol) Closed in the default model.

84. RE3039C
   acetyl-CoA + 1-Alkyl-Sn-Glycerol 3-Phosphate <-> CoA + 1-Alkyl-2-Acetyl-Sn-Glycerol 3-Phosphate  (cytosol)

85. Alkylacetylglycerophosphatase, EC 3.1.3.59
   H2O + 1-Alkyl-2-Acetyl-Sn-Glycerol 3-Phosphate <-> 1-alkyl-2-acetyl-sn-glycerol + Pi  (cytosol)
   Evidence: PMID 8786821

86. MAR08523, EC 3.1.4.4
   H2O + PC-LD pool -> choline + H+ + phosphatidate-LD-PC pool  (Golgi apparatus)
   Genes: PLD1 or PLD3 or PLD2 or PLD4 Closed in the default model.

87. Phosphatidate Cytidylyltransferase, EC 2.7.7.41
   CTP + H+ + phosphatidate-LD-PI pool -> PPi + CDP-diacylglycerol-LD-PI pool  (mitochondria)
   Genes: CDS2 or CDS1 Closed in the default model.

88. Diacylglycerol Phosphate Kinase (Homo Sapiens), EC 2.7.1.107
   1,2-diacylglycerol-LD-TAG pool + ATP -> ADP + H+ + phosphatidate-LD-TAG pool  (nucleus)
   Genes: DGKZ or DGKI Closed in the default model.

89. Phosphatidylethanolamine N-Methyltransferase, EC 2.1.1.17
   PE-LD pool + 3 SAM -> 3 H+ + PC-LD pool + 3 SAH  (endoplasmic reticulum)
   Genes: PEMT
   Evidence: PMID 9989271 Closed in the default model.

90. MAR08525, EC 3.1.4.4
   H2O + PC-LD pool -> choline + H+ + phosphatidate-LD-PC pool  (endoplasmic reticulum)
   Genes: PLD1 or PLD3 or PLD2 or PLD4 Closed in the default model.

91. Phosphatidylserine Decarboxylase, EC 4.1.1.65
   H+ + PS-LD pool -> CO2 + PE-LD pool  (mitochondria)
   Genes: PISD
   Evidence: PMID 15052331, 9370338 Closed in the default model.

92. Phosphatidylethanolamine N-Methyltransferase, EC 2.1.1.17
   PE-LD pool + 3 SAM -> 3 H+ + 3 SAH + PC-LD pool  (mitochondria)
   Genes: PEMT
   Evidence: PMID 9989271 Closed in the default model.

93. Choline Phosphatase, EC 3.1.4.4
   H2O + PC-LD pool -> choline + H+ + phosphatidate-LD-PC pool  (mitochondria)
   Genes: PLD1
   Evidence: PMID 11481335, 8530346 Closed in the default model.

94. Alcohol Dehydrogenase (NADP+), EC 1.1.1.2
   alkyl-glycerone-3-phosphate + H+ + NADPH -> NADP+ + 1-Alkyl-Sn-Glycerol 3-Phosphate  (cytosol)
   Genes: AKR1A1
   Evidence: PMID 3615425

Genes: GK5, GK2, GK, GK3, CHPT1, CEPT1, GPD1, GPD1L, GPD2, GPAM, GPAT3, GPAT4, GPAT2, ABHD5, AGPAT4, MBOAT2, AGPAT5, AGPAT3, AGPAT2, MBOAT1, LCLAT1, AGPAT1, CDS2, CDS1, PGS1, CRLS1, PLPP1, LPIN2, PLPPR2, PLPPR4, PLPPR3, LPIN3, LPIN1, PLPP2, PLPP5, PLPP3, PLPP4, CDIPT, SELENOI, PISD, PTDSS2, PTDSS1, PLD1, PLD3, PLD2, PLD4, PLD6, PLA2G10, PLA2G3, PLA2G4C, PLA2G4A, PLA2G2D, PLA2G12A, PLA2G5, PLA2G12B, PLA2G2F, PLA2G4D, PLB1, PLA2G4F, JMJD7-PLA2G4B, PLA2G1B, PLAAT3, PLA2G6, PLA2G2C, PLA2G4E, PLA2G2A, PLA2G2E, PLA2G4B, LPCAT2, LPCAT3, LPCAT1, LPCAT4, LYPLA2, PNPLA6, PLA2G15, LGALS13, CLC, LYPLA1, PNPLA7, PNPLA8, ASPG, CLCF1, LCAT, GPCPD1, CHKB, CHKA, PCYT1B, PCYT1A, CHAT, ACHE, BCHE, ETNK1, ETNK2, PHOSPHO1, PCYT2, PEMT, CYP27A1, AKR1A1, AGPS, PAFAH1B1, PAFAH1B3, PAFAH2, PAFAH1B2, PLA2G7, TKFC, ENPP6, DGKZ, DGKI, PTPMT1

Subsystem: Glycerophospholipid metabolism